Nucleotide salvage pathway in Escherichia coli P0304816 3
Subsystem of AGORA2 Escherichia coli P0304816 3, a genome-scale metabolic model of Escherichia coli P0304816 3, version 2.01. It holds 4 reactions and 4 genes.

1. Adenine Phosphoribosyltransferase, EC 2.4.2.7, 2.4.2.8
   Adenine + 5-Phospho-alpha-D-ribose 1-diphosphate -> AMP + Diphosphate  (cytosol)
   Genes: ECP03048163_RS02430
   Rhea 16612; KEGG R00190; MetaNetX MNXR95482

2. Guanine Phosphoribosyltransferase, EC 2.4.2.22, 2.4.2.7, 2.4.2.8
   Guanine + 5-Phospho-alpha-D-ribose 1-diphosphate -> GMP + Diphosphate  (cytosol)
   Genes: ECP03048163_RS00445 or ECP03048163_RS01145
   Rhea 25427; KEGG R01229; MetaNetX MNXR100409

3. Hypoxanthine Phosphoribosyltransferase (Hypoxanthine), EC 2.4.2.8
   Hypoxanthine + 5-Phospho-alpha-D-ribose 1-diphosphate -> IMP + Diphosphate  (cytosol)
   Genes: ECP03048163_RS00445
   Rhea 17976; KEGG R01132; MetaNetX MNXR100752

4. uracil phosphoribosyltransferase, EC 2.4.2.9
   5-Phospho-alpha-D-ribose 1-diphosphate + uracil -> Diphosphate + UMP  (cytosol)
   Genes: ECP03048163_RS13780 and unknown gene
   KEGG R00966; MetaNetX MNXR105142

Genes: ECP03048163_RS02430, ECP03048163_RS00445, ECP03048163_RS01145, ECP03048163_RS13780